Amino sugar and nucleotide sugar metabolism in Corynebacterium argentoratense DSM 44202
Subsystem of 1348662.3 (emmamglass/PATHGENN), a genome-scale metabolic model of Corynebacterium argentoratense DSM 44202. It holds 11 reactions and 8 genes.
The model file names no subsystems; reactions are grouped by the subsystem or pathway that their identifiers have in BiGG, VMH, KEGG or MetaCyc, so a group may be only a fragment of its pathway.
Identifiers like caz:CARG_00855 are KEGG genes, often of other species, which seem to stand in for this genome's matching genes.

1. UDP-N-acetylmuramate:NADP+ oxidoreductase, EC 1.1.1.158, 1.3.1.98
   UDP-MurNAc + NADP <=> NADPH + H+ + UDP-N-acetylglucosamine enolpyruvate  (cytosol)
   Genes: caz:CARG_00855

2. UDP-N-acetylmuramate:NADP+ oxidoreductase, EC 1.1.1.158, 1.3.1.98
   UDP-MurNAc + NAD <=> NADH + H+ + UDP-N-acetylglucosamine enolpyruvate  (cytosol)
   Genes: caz:CARG_00855

3. chitobiose N-acetylglucosaminohydrolase, EC 3.2.1.52
   Chitobiose + H2O <=> 2 N-Acetyl-beta-D-glucosamine  (cytosol)
   Genes: caz:CARG_09110

4. N-Acetyl-D-glucosamine-6-phosphate amidohydrolase, EC 3.5.1.25
   N-Acetyl-D-glucosamine 6-phosphate + H2O <=> Acetate + D-Glucosamine phosphate  (cytosol)
   Genes: caqu:CAQU_11820

5. Phosphoglucosamine Mutase, EC 5.4.2.10
   D-Glucosamine phosphate <=> D-Glucosamine1-phosphate  (cytosol)
   Genes: caz:CARG_08105

6. Glucosamine-1-Phosphate N-Acetyltransferase, EC 2.3.1.157
   D-Glucosamine1-phosphate + Acetyl-CoA => CoA + H+ + N-Acetyl-D-glucosamine1-phosphate  (cytosol)
   Genes: caz:CARG_03305

7. Udp-N-Acetylglucosamine Diphosphorylase, EC 2.7.7.23
   UTP + N-Acetyl-D-glucosamine1-phosphate <=> PPi + UDP-N-acetylglucosamine  (cytosol)
   Genes: caz:CARG_03305

8. Phosphoenolpyruvate:Udp-N-Acetyl-D-Glucosamine 1-Carboxyvinyl-Transferase, EC 2.5.1.7
   Phosphoenolpyruvate + UDP-N-acetylglucosamine => UDP-N-acetylglucosamine enolpyruvate + Phosphate  (cytosol)
   Genes: caz:CARG_08290 or noo:FE634_10565

9. UDP-N-acetyl-D-glucosamine 2-epimerase, EC 5.1.3.14
   UDP-N-acetylglucosamine <=> UDP-N-acetyl-D-mannosamine  (cytosol)

10. CDP-4-dehydro-3,6-dideoxy-D-glucose:NAD+ 3-oxydoreductase, EC 1.17.1.1
   CDP-4-dehydro-3,6-dideoxy-D-glucose + H2O + NAD <=> CDP-4-dehydro-6-deoxy-D-glucose + NADH + H+  (cytosol)
   Genes: atx:GCD22_02682

11. CDP-4-dehydro-3,6-dideoxy-D-glucose:NADP+ 3-oxydoreductase, EC 1.17.1.1
   H2O + NADP + CDP-4-dehydro-3,6-dideoxy-D-glucose <=> NADPH + H+ + CDP-4-dehydro-6-deoxy-D-glucose  (cytosol)
   Genes: atx:GCD22_02682

Genes: caz:CARG_08290, noo:FE634_10565, caz:CARG_00855, caz:CARG_03305, caz:CARG_08105, caz:CARG_09110, caqu:CAQU_11820, atx:GCD22_02682